One subsystem of SRR9205633.asm1 (Gibbons-Lab/2021_microbiome_course_data), a genome-scale metabolic model of an organism or community that the file does not name: 8 reactions and 2 genes.
The model file names no subsystems; reactions are grouped by the subsystem or pathway that their identifiers have in BiGG, VMH, KEGG or MetaCyc, so a group may be only a fragment of its pathway.

- H2O + NADH => (R)-NADHX in the cytosol. NADH hydratase, encoded by k141_10_137 (can also be spontaneous).
- Adenosine 5'-(3-{5-[(2S)-5-carbamoyl-2-hydroxy-3,4-dihydropyridin-1-yl]-5-deoxy-?-D-ribofuranosyl} dihydrogen diphosphate) <=> (R)-NADHX in the cytosol. NADHX epimerase, encoded by k141_10_24.
- H2O + NADH => Adenosine 5'-(3-{5-[(2S)-5-carbamoyl-2-hydroxy-3,4-dihydropyridin-1-yl]-5-deoxy-?-D-ribofuranosyl} dihydrogen diphosphate) in the cytosol. NADH hydratase, encoded by k141_10_137 (can also be spontaneous).
- ADP + Adenosine 5'-(3-{5-[(2S)-5-carbamoyl-2-hydroxy-3,4-dihydropyridin-1-yl]-5-deoxy-?-D-ribofuranosyl} dihydrogen diphosphate) => AMP + H+ + NADH + Phosphate in the cytosol. NADHX dehydratase, encoded by k141_10_24.
- H2O + NADPH => (R)-NADPHX in the cytosol. NADPH hydratase, encoded by k141_10_137 (can also be spontaneous).
- (R)-NADPHX <=> (S)-NADPHX in the cytosol. NADPHX epimerase, encoded by k141_10_24.
- ADP + (S)-NADPHX => AMP + H+ + NADPH + Phosphate in the cytosol. NADPHX dehydratase, encoded by k141_10_24.
- H2O + NADPH => (S)-NADPHX in the cytosol. NADPH hydratase, encoded by k141_10_137 (can also be spontaneous).

Genes: k141_10_137, k141_10_24

Subsystem: Metabolite Repair